AGORA 1.03 Bifidobacterium bifidum BGN4: Starch and sucrose metabolism
Organism: Bifidobacterium bifidum BGN4
6 reactions and 3 genes.

reaction | equation | compartment | EC | gene rule | PMID
Amylomaltase (maltotriose) | Maltose + maltotriose → D-glucose + Maltotetraose | cytosol | 2.4.1.25 | 484020.6.peg.1570 | -
Amylomaltase (maltotetraose) | Maltose + Maltotetraose → D-glucose + maltopentaose | cytosol | 2.4.1.25 | 484020.6.peg.1570 | -
Amylomaltase (maltopentaose) | Maltose + maltopentaose → D-glucose + Maltohexaose | cytosol | 2.4.1.25 | 484020.6.peg.1570 | -
Amylomaltase (maltohexaose) | Maltose + Maltohexaose → D-glucose + maltoheptaose | cytosol | 2.4.1.25 | 484020.6.peg.1570 | -
Glycogen phosphorylase | Glycogen + H+ + phosphate ⇌ D-Glucose 1-phosphate + glycogen(n-1) | cytosol | - | 484020.6.peg.76 | -
Alpha-Glucosidase | H2O + Maltose → 2 D-glucose | cytosol | 3.2.1.20 | 484020.6.peg.1391 | -